Pathway: Microbial metabolism in diverse environments - Enterobacter sp. R4-368 (part 1 of 2)
KEGG pathway enr01120
Organism: Enterobacter sp. R4-368 (Prokaryotes > Bacteria > Enterobacteria > Enterobacter)
Derived from the reference map by orthology, which does not show that the pathway is active here.
Class: Pathway map

[Pentose phosphate pathway (Pentose phosphate cycle) (module M00004, complete in this genome)]
1. beta-D-Glucose 6-phosphate <=> D-Glucono-1,5-lactone 6-phosphate. beta-D-Glucose 6-phosphate + NADP+ <=> D-Glucono-1,5-lactone 6-phosphate + NADPH + H+ (R02736, EC 1.1.1.363, 1.1.1.49). Catalysed by glucose-6-phosphate 1-dehydrogenase: H650_04990. Alternatively: beta-D-Glucose 6-phosphate + NAD+ <=> D-Glucono-1,5-lactone 6-phosphate + NADH + H+ (R10907, EC 1.1.1.363). Catalysed by glucose-6-phosphate 1-dehydrogenase: H650_04990.
2. D-Glucono-1,5-lactone 6-phosphate <=> 6-Phospho-D-gluconate. D-Glucono-1,5-lactone 6-phosphate + H2O <=> 6-Phospho-D-gluconate (R02035, EC 3.1.1.31). Catalysed by 6-phosphogluconolactonase: H650_17890, H650_22540.
3. 6-Phospho-D-gluconate <=> D-Ribulose 5-phosphate. 6-Phospho-D-gluconate + NADP+ <=> D-Ribulose 5-phosphate + CO2 + NADPH + H+ (R01528, EC 1.1.1.44). Catalysed by 6-phosphogluconate dehydrogenase: H650_05970. Alternatively: 6-Phospho-D-gluconate + NAD+ <=> D-Ribulose 5-phosphate + CO2 + NADH + H+ (R10221, EC 1.1.1.343). Catalysed by 6-phosphogluconate dehydrogenase: H650_05970.
4. D-Ribulose 5-phosphate <=> D-Xylulose 5-phosphate (R01529, EC 5.1.3.1). Catalysed by ribulose-phosphate 3-epimerase: H650_13330.
5. From the product of step 3: D-Ribulose 5-phosphate <=> D-Ribose 5-phosphate. D-Ribose 5-phosphate <=> D-Ribulose 5-phosphate (R01056, EC 5.3.1.6). Catalysed by ribose 5-phosphate isomerase A: H650_10890.
6. D-Ribose 5-phosphate + D-Xylulose 5-phosphate <=> Sedoheptulose 7-phosphate + D-Glyceraldehyde 3-phosphate. Sedoheptulose 7-phosphate + D-Glyceraldehyde 3-phosphate <=> D-Ribose 5-phosphate + D-Xylulose 5-phosphate (R01641, EC 2.2.1.1). Catalysed by transketolase: H650_07365, H650_07370, H650_08085, H650_10935.
7. Sedoheptulose 7-phosphate + D-Glyceraldehyde 3-phosphate <=> D-Erythrose 4-phosphate + D-Fructose 6-phosphate (R08575, EC 2.2.1.2). Catalysed by transaldolase: H650_08080, H650_18970.
8. D-Erythrose 4-phosphate + D-Xylulose 5-phosphate <=> D-Fructose 6-phosphate + D-Glyceraldehyde 3-phosphate. D-Fructose 6-phosphate + D-Glyceraldehyde 3-phosphate <=> D-Erythrose 4-phosphate + D-Xylulose 5-phosphate (R01067, EC 2.2.1.1). Catalysed by transketolase: H650_07365, H650_07370, H650_08085, H650_10935.
9. D-Fructose 6-phosphate <=> alpha-D-Glucose 6-phosphate. alpha-D-Glucose 6-phosphate <=> D-Fructose 6-phosphate (R13199, EC 5.3.1.9). Catalysed by glucose-6-phosphate isomerase: pgi (H650_16760).
10. alpha-D-Glucose 6-phosphate <=> beta-D-Glucose 6-phosphate (R02739, EC 5.1.3.15, 5.3.1.9). Catalysed by glucose-6-phosphate 1-epimerase: H650_04510; glucose-6-phosphate isomerase: pgi.

[Galacturonate degradation, bacteria, galacturonate => pyruvate + glyceraldehyde-3P (module M00631, complete in this genome)]
1. D-Galacturonate <=> D-Tagaturonate (R01983, EC 5.3.1.12). Catalysed by glucuronate isomerase: H650_12095.
2. D-Tagaturonate <=> D-Altronate. D-Altronate + NAD+ <=> D-Tagaturonate + NADH + H+ (R02555, EC 1.1.1.58). Catalysed by tagaturonate reductase: H650_03340.
3. D-Altronate <=> 2-Dehydro-3-deoxy-D-gluconate. D-Altronate <=> 2-Dehydro-3-deoxy-D-gluconate + H2O (R01540, EC 4.2.1.7). Catalysed by altronate hydrolase: H650_12090.
4. 2-Dehydro-3-deoxy-D-gluconate <=> 2-Dehydro-3-deoxy-6-phospho-D-gluconate. ATP + 2-Dehydro-3-deoxy-D-gluconate <=> ADP + 2-Dehydro-3-deoxy-6-phospho-D-gluconate (R01541, EC 2.7.1.45). Catalysed by 2-dehydro-3-deoxygluconokinase: H650_14015, H650_14195.
5. 2-Dehydro-3-deoxy-6-phospho-D-gluconate <=> Pyruvate + D-Glyceraldehyde 3-phosphate. 2-Dehydro-3-deoxy-6-phospho-D-gluconate <=> D-Glyceraldehyde 3-phosphate + Pyruvate (R05605, EC 4.1.2.14). Catalysed by 2-dehydro-3-deoxyphosphogluconate aldolase / (4S)-4-hydroxy-2-oxoglutarate aldolase: H650_04980.

[Assimilatory sulfate reduction, sulfate => H2S (module M00176, complete in this genome)]
1. Sulfate <=> Adenylyl sulfate. ATP + Sulfate <=> Diphosphate + Adenylyl sulfate (R00529, EC 2.7.7.4). Catalysed by sulfate adenylyltransferase subunit 1: cysN (H650_10220); sulfate adenylyltransferase subunit 2: H650_10225.
2. Adenylyl sulfate <=> 3'-Phosphoadenylyl sulfate. ATP + Adenylyl sulfate <=> ADP + 3'-Phosphoadenylyl sulfate (R00509, EC 2.7.1.25). Catalysed by adenylylsulfate kinase: H650_00280, H650_10215.
3. 3'-Phosphoadenylyl sulfate <=> Sulfite. Thioredoxin + 3'-Phosphoadenylyl sulfate <=> Thioredoxin disulfide + Sulfite + Adenosine 3',5'-bisphosphate (R02021, EC 1.8.4.8). Catalysed by phosphoadenosine phosphosulfate reductase: H650_20050.
4. Sulfite <=> Hydrogen sulfide. Hydrogen sulfide + 3 NADP+ + 3 H2O <=> Sulfite + 3 NADPH + 3 H+ (R00858, EC 1.8.1.2). Catalysed by sulfite reductase (NADPH) flavoprotein alpha-component: H650_09945, cysJ (H650_20040); sulfite reductase (NADPH) hemoprotein beta-component: H650_20045.

[Dissimilatory nitrate reduction, nitrate => ammonia (module M00530, complete in this genome)]
1. Nitrate <=> Nitrite. Nitrite + Acceptor + H2O <=> Nitrate + Reduced acceptor (R00798, EC 1.7.99.-). Catalysed by nitrate reductase / nitrite oxidoreductase, alpha subunit: narZ (H650_01655); nitrate reductase / nitrite oxidoreductase, beta subunit: narH (H650_01660); nitrate reductase gamma subunit: narI (H650_01670). Alternatively: Nitrate + Hydroquinone <=> Nitrite + Quinone + H2O (R09497, EC 1.7.5.1). Catalysed by nitrate reductase / nitrite oxidoreductase, alpha subunit: narZ; nitrate reductase / nitrite oxidoreductase, beta subunit: narH; nitrate reductase gamma subunit: narI.
2. Nitrite <=> Ammonia. Ammonia + 3 NAD+ + 2 H2O <=> Nitrite + 3 NADH + 3 H+ (R00787, EC 1.7.1.15, 1.7.1.4). Catalysed by nitrite reductase [NAD(P)H]: H650_09950; nitrite reductase (NADH) large subunit: H650_13295; nitrite reductase (NADH) small subunit: nirD (H650_13300).

[Phosphate acetyltransferase-acetate kinase pathway, acetyl-CoA => acetate (module M00579, complete in this genome)]
1. Acetyl-CoA <=> Acetyl phosphate. Acetyl-CoA + Orthophosphate <=> CoA + Acetyl phosphate (R00230, EC 2.3.1.8). Catalysed by phosphate acetyltransferase: H650_07360.
2. Acetyl phosphate <=> Acetate. ATP + Acetate <=> ADP + Acetyl phosphate (R00315, EC 2.7.2.1). Catalysed by acetate kinase: H650_07355.

[CAM (Crassulacean acid metabolism), dark (module M00168, complete in this genome)]
1. Phosphoenolpyruvate + CO2 <=> Oxaloacetate. Orthophosphate + Oxaloacetate <=> H2O + Phosphoenolpyruvate + CO2 (R00345, EC 4.1.1.31). Catalysed by phosphoenolpyruvate carboxylase: H650_15845.
2. Oxaloacetate <=> (S)-Malate. (S)-Malate + NAD+ <=> Oxaloacetate + NADH + H+ (R00342, EC 1.1.1.37). Catalysed by malate dehydrogenase: H650_12645.

[Reductive citrate cycle (Arnon-Buchanan cycle) (module M00173, partly present)]
1. Acetyl-CoA <=> Pyruvate. 2 Reduced ferredoxin + Acetyl-CoA + CO2 + 2 H+ <=> 2 Oxidized ferredoxin + Pyruvate + CoA (R01196, EC 1.2.7.1). Catalysed by pyruvate-ferredoxin/flavodoxin oxidoreductase: H650_02155, H650_03205. Alternatively: Pyruvate + CoA + Oxidized flavodoxin <=> Acetyl-CoA + CO2 + Reduced flavodoxin (R10866, EC 1.2.8.1). Catalysed by pyruvate-ferredoxin/flavodoxin oxidoreductase: H650_02155, H650_03205.
2. Pyruvate <=> Phosphoenolpyruvate. ATP + Pyruvate + H2O <=> AMP + Phosphoenolpyruvate + Orthophosphate (R00199, EC 2.7.9.2). Catalysed by pyruvate, water dikinase: H650_04225.
3. Phosphoenolpyruvate <=> Oxaloacetate. Reaction R00345 (H650_15845), as in step 1 of module M00168.
4. Oxaloacetate <=> (S)-Malate. Reaction R00342 (H650_12645), as in step 2 of module M00168.
5. (S)-Malate <=> Fumarate. (S)-Malate <=> Fumarate + H2O (R01082, EC 4.2.1.2). Catalysed by fumarate hydratase D: H650_04310; fumarate hydratase, class I: H650_00995, H650_03855; fumarate hydratase, class II: fumC (H650_03850).
6. Fumarate <=> Succinate. Quinone + Succinate <=> Hydroquinone + Fumarate (R02164, EC 1.3.5.1). Catalysed by succinate dehydrogenase flavoprotein subunit: sdhA (H650_22325); succinate dehydrogenase iron-sulfur subunit: sdhB (H650_22330); succinate dehydrogenase cytochrome b subunit: sdhC (H650_22315); succinate dehydrogenase membrane anchor subunit: sdhD (H650_22320); succinate dehydrogenase flavoprotein subunit: H650_17450; succinate dehydrogenase iron-sulfur subunit: H650_17445; succinate dehydrogenase subunit C: H650_17440; succinate dehydrogenase subunit D: H650_17435. Alternatively: Succinate + NAD+ <=> Fumarate + NADH + H+ (R00402, EC 1.3.1.6). Catalysed by fumarate reductase (NADH): H650_01005.
7. Succinate <=> Succinyl-CoA. ATP + Succinate + CoA <=> ADP + Orthophosphate + Succinyl-CoA (R00405, EC 6.2.1.5). Catalysed by succinyl-CoA synthetase alpha subunit: H650_22350; succinyl-CoA synthetase beta subunit: sucC (H650_22345).
8. Succinyl-CoA <=> 2-Oxoglutarate. Reaction R01197. No gene is listed for this step.
9. 2-Oxoglutarate <=> Isocitrate. Isocitrate + NADP+ <=> 2-Oxoglutarate + CO2 + NADPH + H+ (R00267, EC 1.1.1.42). Catalysed by isocitrate dehydrogenase: H650_24790.
10. Isocitrate <=> cis-Aconitate. Isocitrate <=> cis-Aconitate + H2O (R01900, EC 4.2.1.3). Catalysed by aconitate hydratase: H650_01920; aconitate hydratase 2 / 2-methylisocitrate dehydratase: H650_19430.
11. cis-Aconitate <=> Citrate. Citrate <=> cis-Aconitate + H2O (R01325, EC 4.2.1.3). Catalysed by aconitate hydratase: H650_01920; aconitate hydratase 2 / 2-methylisocitrate dehydratase: H650_19430.
12. Citrate <=> (3S)-Citryl-CoA. Reaction R01322. No gene is listed for this step.
13. (3S)-Citryl-CoA <=> Oxaloacetate + Acetyl-CoA. Reaction R00354. No gene is listed for this step.

[Reductive pentose phosphate cycle (Calvin cycle) (module M00165, partly present)]
1. CO2 + D-Ribulose 1,5-bisphosphate <=> 3-Phospho-D-glycerate. Reaction R00024. No gene is listed for this step.
2. 3-Phospho-D-glycerate <=> 3-Phospho-D-glyceroyl phosphate. ATP + 3-Phospho-D-glycerate <=> ADP + 3-Phospho-D-glyceroyl phosphate (R01512, EC 2.7.2.3). Catalysed by phosphoglycerate kinase: H650_10920.
3. 3-Phospho-D-glyceroyl phosphate <=> D-Glyceraldehyde 3-phosphate. D-Glyceraldehyde 3-phosphate + Orthophosphate + NAD+ <=> 3-Phospho-D-glyceroyl phosphate + NADH + H+ (R01061, EC 1.2.1.12). Catalysed by glyceraldehyde 3-phosphate dehydrogenase (phosphorylating): H650_01060, H650_02255, H650_04505.
4. D-Glyceraldehyde 3-phosphate <=> Glycerone phosphate (R01015, EC 5.3.1.1). Catalysed by triosephosphate isomerase (TIM): H650_15725.
5. D-Glyceraldehyde 3-phosphate + Glycerone phosphate <=> D-Fructose 1,6-bisphosphate. D-Fructose 1,6-bisphosphate <=> Glycerone phosphate + D-Glyceraldehyde 3-phosphate (R01068, EC 4.1.2.13). Catalysed by fructose-bisphosphate aldolase, class II: H650_10915, H650_17195; fructose-bisphosphate aldolase, class I: H650_06255.
6. D-Fructose 1,6-bisphosphate <=> D-Fructose 6-phosphate. D-Fructose 1,6-bisphosphate + H2O <=> D-Fructose 6-phosphate + Orthophosphate (R00762, EC 3.1.3.11). Catalysed by fructose-1,6-bisphosphatase II: H650_15745; fructose-1,6-bisphosphatase I: H650_17810.
7. D-Fructose 6-phosphate + D-Glyceraldehyde 3-phosphate <=> D-Erythrose 4-phosphate + D-Xylulose 5-phosphate. Reaction R01067 (H650_07365, H650_07370, H650_08085, H650_10935), as in step 8 of module M00004.
8. D-Erythrose 4-phosphate + Glycerone phosphate <=> Sedoheptulose 1,7-bisphosphate. Sedoheptulose 1,7-bisphosphate <=> Glycerone phosphate + D-Erythrose 4-phosphate (R01829, EC 4.1.2.13). Catalysed by fructose-bisphosphate aldolase, class II: H650_10915, H650_17195; fructose-bisphosphate aldolase, class I: H650_06255.
9. From the product of step 7: D-Erythrose 4-phosphate + D-Fructose 6-phosphate <=> Sedoheptulose 7-phosphate + D-Glyceraldehyde 3-phosphate. Reaction R08575 (H650_08080, H650_18970), as in step 7 of module M00004.
10. From the product of step 8: Sedoheptulose 1,7-bisphosphate <=> Sedoheptulose 7-phosphate. Reaction R01845. No gene is listed for this step.
11. Sedoheptulose 7-phosphate + D-Glyceraldehyde 3-phosphate <=> D-Ribose 5-phosphate + D-Xylulose 5-phosphate. Reaction R01641 (H650_07365, H650_07370, H650_08085, H650_10935), as in step 6 of module M00004.
12. D-Ribose 5-phosphate <=> D-Ribulose 5-phosphate. Reaction R01056 (H650_10890), as in step 5 of module M00004.
13. From the product of step 11: D-Xylulose 5-phosphate <=> D-Ribulose 5-phosphate. Reaction R01529 (H650_13330), as in step 4 of module M00004.
14. D-Ribulose 5-phosphate <=> D-Ribulose 1,5-bisphosphate. ATP + D-Ribulose 5-phosphate <=> ADP + D-Ribulose 1,5-bisphosphate (R01523, EC 2.7.1.19). Catalysed by phosphoribulokinase: H650_13245.

[Methylcitrate cycle (module M00982, partly present)]
1. Oxaloacetate + Propanoyl-CoA <=> 2-Methylcitrate. Reaction R00931. No gene is listed for this step.
2. 2-Methylcitrate <=> 2-Methyl-trans-aconitate. Reaction R11263. No gene is listed for this step.
3. 2-Methyl-trans-aconitate <=> (Z)-But-2-ene-1,2,3-tricarboxylate. Reaction R11264. No gene is listed for this step.
4. (Z)-But-2-ene-1,2,3-tricarboxylate <=> (2S,3R)-3-Hydroxybutane-1,2,3-tricarboxylate. (2S,3R)-3-Hydroxybutane-1,2,3-tricarboxylate <=> (Z)-But-2-ene-1,2,3-tricarboxylate + H2O (R04425, EC 4.2.1.99). Catalysed by aconitate hydratase 2 / 2-methylisocitrate dehydratase: H650_19430; aconitate hydratase A / 2-methylisocitrate dehydratase: H650_01920.
5. (2S,3R)-3-Hydroxybutane-1,2,3-tricarboxylate <=> Succinate. (2S,3R)-3-Hydroxybutane-1,2,3-tricarboxylate <=> Pyruvate + Succinate (R00409, EC 4.1.3.30). Catalysed by isocitrate/methylisocitrate lyase: H650_16660.
6. Succinate <=> Fumarate. Reaction R02164 (sdhA, sdhB, sdhC, sdhD, H650_17450, H650_17445, H650_17440, H650_17435), as in step 6 of module M00173.
7. Fumarate <=> (S)-Malate. Reaction R01082 (H650_04310, H650_00995, H650_03855, fumC), as in step 5 of module M00173.
8. (S)-Malate <=> Oxaloacetate. Reaction R00342 (H650_12645), as in step 2 of module M00168. Alternatively: (S)-Malate + Quinone <=> Oxaloacetate + Hydroquinone (R00361, EC 1.1.5.4). Catalysed by malate dehydrogenase (quinone): H650_01030, H650_07075.

[Lysine degradation, bacteria, L-lysine => succinate (module M00956, partly present)]
1. L-Lysine <=> Cadaverine. L-Lysine <=> Cadaverine + CO2 (R00462, EC 4.1.1.18). Catalysed by lysine decarboxylase: H650_19710.
2. Cadaverine <=> 5-Aminopentanal. Cadaverine + 2-Oxoglutarate <=> 5-Aminopentanal + L-Glutamate (R12214, EC 2.6.1.82). Catalysed by putrescine aminotransferase: H650_12035.
3. 5-Aminopentanal <=> 5-Aminopentanoate. 5-Aminopentanal + NAD+ + H2O <=> 5-Aminopentanoate + NADH + H+ (R12215, EC 1.2.1.19). Catalysed by aminobutyraldehyde dehydrogenase: H650_02505.
4. 5-Aminopentanoate <=> 5-Oxopentanoate. Reaction R02274. No gene is listed for this step.
5. 5-Oxopentanoate <=> Glutarate. 5-Oxopentanoate + NAD+ + H2O <=> Glutarate + NADH + H+ (R02401, EC 1.2.1.20). Catalysed by succinate-semialdehyde dehydrogenase / glutarate-semialdehyde dehydrogenase: gabD (H650_12670), H650_18650.
6. Glutarate + 2-Oxoglutarate <=> (S)-2-Hydroxyglutarate + Succinate. Reaction R12216. No gene is listed for this step.
7. (S)-2-Hydroxyglutarate <=> 2-Oxoglutarate. Reaction R12217. No gene is listed for this step.

[Ectoine biosynthesis, aspartate => ectoine (module M00033, partly present)]
1. L-Aspartate <=> 4-Phospho-L-aspartate. ATP + L-Aspartate <=> ADP + 4-Phospho-L-aspartate (R00480, EC 2.7.2.4). Catalysed by aspartate kinase: H650_03045, H650_16755; bifunctional aspartokinase / homoserine dehydrogenase 1: thrA (H650_18945); bifunctional aspartokinase / homoserine dehydrogenase 2: metL (H650_15820).
2. 4-Phospho-L-aspartate <=> L-Aspartate 4-semialdehyde. L-Aspartate 4-semialdehyde + Orthophosphate + NADP+ <=> 4-Phospho-L-aspartate + NADPH + H+ (R02291, EC 1.2.1.11). Catalysed by aspartate-semialdehyde dehydrogenase: H650_13535.
3. L-Aspartate 4-semialdehyde <=> L-2,4-Diaminobutanoate. L-Glutamate + L-Aspartate 4-semialdehyde <=> 2-Oxoglutarate + L-2,4-Diaminobutanoate (R06977, EC 2.6.1.76). Catalysed by diaminobutyrate-2-oxoglutarate transaminase: H650_03040.
4. L-2,4-Diaminobutanoate <=> N(gamma)-Acetyldiaminobutyrate. Reaction R06978. No gene is listed for this step.
5. N(gamma)-Acetyldiaminobutyrate <=> Ectoine. Reaction R06979. No gene is listed for this step.

[Further reactions]
  Acetyl-CoA <=> Malonyl-CoA. ATP + Acetyl-CoA + HCO3- <=> ADP + Orthophosphate + Malonyl-CoA (R00742, EC 6.4.1.2). Catalysed by acetyl-CoA carboxylase, biotin carboxylase subunit: H650_12760; acetyl-CoA carboxylase carboxyl transferase subunit alpha: H650_19705; acetyl-CoA carboxylase carboxyl transferase subunit beta: H650_07480; acetyl-CoA carboxylase biotin carboxyl carrier protein: H650_12755.
  3-Hydroxypropionyl-CoA <=> Propenoyl-CoA. 3-Hydroxypropionyl-CoA <=> Propenoyl-CoA + H2O (R03045, EC 4.2.1.17). Catalysed by 3-hydroxyacyl-CoA dehydrogenase / enoyl-CoA hydratase / 3-hydroxybutyryl-CoA epimerase: fadJ (H650_07570); 3-hydroxyacyl-CoA dehydrogenase / enoyl-CoA hydratase / 3-hydroxybutyryl-CoA epimerase / enoyl-CoA isomerase: fadB (H650_16365).
  Propenoyl-CoA <=> Propanoyl-CoA. Propanoyl-CoA + NADP+ <=> Propenoyl-CoA + NADPH + H+ (R00919, EC 1.3.1.-). Catalysed by acrylyl-CoA reductase (NADPH): H650_05685.
  (R)-Methylmalonyl-CoA <=> Succinyl-CoA (R00833, EC 5.4.99.2). Catalysed by methylmalonyl-CoA mutase: H650_21240.
  Crotonoyl-CoA <=> (S)-3-Hydroxybutanoyl-CoA. (S)-3-Hydroxybutanoyl-CoA <=> Crotonoyl-CoA + H2O (R03026, EC 4.2.1.17). Catalysed by 3-hydroxyacyl-CoA dehydrogenase / enoyl-CoA hydratase / 3-hydroxybutyryl-CoA epimerase: fadJ; 3-hydroxyacyl-CoA dehydrogenase / enoyl-CoA hydratase / 3-hydroxybutyryl-CoA epimerase / enoyl-CoA isomerase: fadB.
  (S)-3-Hydroxybutanoyl-CoA <=> Acetoacetyl-CoA. (S)-3-Hydroxybutanoyl-CoA + NAD+ <=> Acetoacetyl-CoA + NADH + H+ (R01975, EC 1.1.1.35). Catalysed by 3-hydroxyacyl-CoA dehydrogenase / enoyl-CoA hydratase / 3-hydroxybutyryl-CoA epimerase: fadJ; 3-hydroxyacyl-CoA dehydrogenase / enoyl-CoA hydratase / 3-hydroxybutyryl-CoA epimerase / enoyl-CoA isomerase: fadB.
  Acetoacetyl-CoA <=> Acetyl-CoA. 2 Acetyl-CoA <=> CoA + Acetoacetyl-CoA (R00238, EC 2.3.1.16, 2.3.1.9). Catalysed by acetyl-CoA C-acetyltransferase: H650_03760, H650_10500; acetyl-CoA acyltransferase: fadI (H650_07575), fadA (H650_16360).
  2-Hydroxymuconate <=> gamma-Oxalocrotonate (R03966, EC 5.3.2.6). Catalysed by 4-oxalocrotonate tautomerase: H650_02710.
  Acetaldehyde <=> Acetyl-CoA. Acetaldehyde + CoA + NAD+ <=> Acetyl-CoA + NADH + H+ (R00228, EC 1.2.1.10). Catalysed by acetaldehyde dehydrogenase / alcohol dehydrogenase: H650_01735.
  2-Hydroxy-5-methyl-cis,cis-muconate <=> 2-Oxo-5-methyl-cis-muconate (R05389, EC 5.3.2.6). Catalysed by 4-oxalocrotonate tautomerase: H650_02710.
  Acetoacetyl-CoA <=> (R)-3-Hydroxybutanoyl-CoA. (R)-3-Hydroxybutanoyl-CoA + NADP+ <=> Acetoacetyl-CoA + NADPH + H+ (R01977, EC 1.1.1.36). Catalysed by acetoacetyl-CoA reductase: H650_03765.
  (R)-3-Hydroxybutanoyl-CoA <=> Crotonoyl-CoA. (R)-3-Hydroxybutanoyl-CoA <=> Crotonoyl-CoA + H2O (R03027, EC 4.2.1.55). Catalysed by 3-hydroxybutyryl-CoA dehydratase: H650_03750.
  Oxaloacetate + Acetyl-CoA <=> Citrate. Citrate + CoA <=> Acetyl-CoA + H2O + Oxaloacetate (R00351, EC 2.3.3.1). Catalysed by citrate synthase: gltA (H650_22310).
  Isocitrate <=> Oxalosuccinate. Isocitrate + NADP+ <=> Oxalosuccinate + NADPH + H+ (R01899, EC 1.1.1.42). Catalysed by isocitrate dehydrogenase: H650_24790.
  Oxalosuccinate <=> 2-Oxoglutarate. Oxalosuccinate <=> 2-Oxoglutarate + CO2 (R00268, EC 1.1.1.42). Catalysed by isocitrate dehydrogenase: H650_24790.
  2-Oxoglutarate <=> L-Glutamate. L-Glutamate + NADP+ + H2O <=> 2-Oxoglutarate + Ammonia + NADPH + H+ (R00248, EC 1.4.1.13, 1.4.1.4). Catalysed by glutamate dehydrogenase (NADP+): H650_04445; glutamate synthase (NADPH) large chain: gltB (H650_12590); glutamate synthase (NADPH) small chain: H650_12595.
  L-Lysine <=> D-Lysine (R00460, EC 5.1.1.10). Catalysed by amino-acid racemase: H650_10440.
  2-Oxoadipate <=> (R)-2-Hydroxyglutarate. 2-Oxoadipate + Oxygen <=> (R)-2-Hydroxyglutarate + CO2 (R13011, EC 1.13.11.93). Catalysed by 2-oxoadipate dioxygenase/decarboxylase: H650_02335.
  (R)-2-Hydroxyglutarate <=> 2-Oxoglutarate (R13036, EC 1.1.-.-). Catalysed by (R)-2-hydroxyglutarate dehydrogenase: H650_04200.
  Glycine <=> L-Serine. 5,10-Methylenetetrahydrofolate + Glycine + H2O <=> Tetrahydrofolate + L-Serine (R00945, EC 2.1.2.1). Catalysed by glycine hydroxymethyltransferase: H650_08525.
  Hydroxypyruvate <=> D-Glycerate. D-Glycerate + NAD+ <=> Hydroxypyruvate + NADH + H+ (R01388, EC 1.1.1.81). Catalysed by glyoxylate/hydroxypyruvate/2-ketogluconate reductase: H650_14205; glyoxylate/hydroxypyruvate reductase: ghrA (H650_24260).
  D-Glycerate <=> 2-Phospho-D-glycerate. D-Glycerate + ATP <=> 2-Phospho-D-glycerate + ADP (R08572, EC 2.7.1.165). Catalysed by glycerate 2-kinase: H650_12190, H650_19980.
  2-Phospho-D-glycerate <=> Phosphoenolpyruvate. 2-Phospho-D-glycerate <=> Phosphoenolpyruvate + H2O (R00658, EC 4.2.1.11). Catalysed by enolase 1/2/3: eno (H650_20010).
  5-Carboxy-2-pentenoyl-CoA <=> (3S)-3-Hydroxyadipyl-CoA. 5-Carboxy-2-pentenoyl-CoA + H2O <=> (3S)-3-Hydroxyadipyl-CoA (R06942, EC 4.2.1.17). Catalysed by 3-hydroxyacyl-CoA dehydrogenase / enoyl-CoA hydratase / 3-hydroxybutyryl-CoA epimerase: fadJ; 3-hydroxyacyl-CoA dehydrogenase / enoyl-CoA hydratase / 3-hydroxybutyryl-CoA epimerase / enoyl-CoA isomerase: fadB.
  (3S)-3-Hydroxyadipyl-CoA <=> 3-Oxoadipyl-CoA. (3S)-3-Hydroxyadipyl-CoA + NAD+ <=> 3-Oxoadipyl-CoA + NADH + H+ (R06941, EC 1.1.1.35). Catalysed by 3-hydroxyacyl-CoA dehydrogenase / enoyl-CoA hydratase / 3-hydroxybutyryl-CoA epimerase: fadJ; 3-hydroxyacyl-CoA dehydrogenase / enoyl-CoA hydratase / 3-hydroxybutyryl-CoA epimerase / enoyl-CoA isomerase: fadB.
  3-Oxoadipyl-CoA <=> Succinyl-CoA. Succinyl-CoA + Acetyl-CoA <=> CoA + 3-Oxoadipyl-CoA (R00829, EC 2.3.1.16). Catalysed by acetyl-CoA acyltransferase: fadI, fadA.
  Acetate <=> Acetyl-CoA. ATP + Acetate + CoA <=> AMP + Diphosphate + Acetyl-CoA (R00235, EC 6.2.1.1). Catalysed by acetyl-CoA synthetase: H650_17140.
  CO2 <=> Formate. CO2 + Hydrogen <=> Formate (R12754, EC 1.17.98.5). Catalysed by formate dehydrogenase (hydrogenase) / hydrogen-dependent carbon dioxide reductase: H650_09730, H650_17175, H650_17180.
  10-Formyltetrahydrofolate <=> 5,10-Methenyltetrahydrofolate. 5,10-Methenyltetrahydrofolate + H2O <=> 10-Formyltetrahydrofolate + H+ (R01655, EC 3.5.4.9). Catalysed by methylenetetrahydrofolate dehydrogenase (NADP+) / methenyltetrahydrofolate cyclohydrolase: H650_21145.
  5,10-Methenyltetrahydrofolate <=> 5,10-Methylenetetrahydrofolate. 5,10-Methylenetetrahydrofolate + NADP+ <=> 5,10-Methenyltetrahydrofolate + NADPH (R01220, EC 1.5.1.5). Catalysed by methylenetetrahydrofolate dehydrogenase (NADP+) / methenyltetrahydrofolate cyclohydrolase: H650_21145.
  5,10-Methylenetetrahydrofolate <=> 5-Methyltetrahydrofolate. 5-Methyltetrahydrofolate + NAD+ <=> 5,10-Methylenetetrahydrofolate + NADH + H+ (R07168, EC 1.5.1.54). Catalysed by methylenetetrahydrofolate reductase (NADH): metF (H650_15825).
  (2R)-O-Phospho-3-sulfolactate <=> (2R)-3-Sulfolactate. (2R)-O-Phospho-3-sulfolactate + H2O <=> (2R)-3-Sulfolactate + Orthophosphate (R05789, EC 3.1.3.71). Catalysed by 2-phosphosulfolactate phosphatase: H650_23055.
  (2R)-3-Sulfolactate <=> 3-Sulfopyruvate. (2R)-3-Sulfolactate + NAD+ <=> 3-Sulfopyruvate + NADH + H+ (R07136, EC 1.1.1.37). Catalysed by malate dehydrogenase: H650_12645.
  Ascorbate <=> L-Ascorbate 6-phosphate. Protein N(pi)-phospho-L-histidine + Ascorbate <=> Protein histidine + L-Ascorbate 6-phosphate (R07671, EC 2.7.1.194). Catalysed by ascorbate PTS system EIIA or EIIAB component: H650_07385; ascorbate PTS system EIIB component: H650_07380; ascorbate PTS system EIIC component: ulaA (H650_07375).
  L-Ribulose 5-phosphate <=> D-Xylulose 5-phosphate (R05850, EC 5.1.3.4). Catalysed by L-ribulose-5-phosphate 4-epimerase: araD (H650_19140).
  D-Fructose 6-phosphate <=> D-Fructose 1,6-bisphosphate. ATP + D-Fructose 6-phosphate <=> ADP + D-Fructose 1,6-bisphosphate (R00756, EC 2.7.1.11). Catalysed by 6-phosphofructokinase 1: H650_15705.
  6-Phospho-D-gluconate <=> 2-Dehydro-3-deoxy-6-phospho-D-gluconate. 6-Phospho-D-gluconate <=> 2-Dehydro-3-deoxy-6-phospho-D-gluconate + H2O (R02036, EC 4.2.1.12). Catalysed by phosphogluconate dehydratase: H650_04985.
  Oxaloacetate <=> Phosphoenolpyruvate. ATP + Oxaloacetate <=> ADP + Phosphoenolpyruvate + CO2 (R00341, EC 4.1.1.49). Catalysed by phosphoenolpyruvate carboxykinase (ATP): H650_13410.
  (S)-Malate <=> Pyruvate + CO2. (S)-Malate + NADP+ <=> Pyruvate + CO2 + NADPH + H+ (R00216, EC 1.1.1.40). Catalysed by malate dehydrogenase (oxaloacetate-decarboxylating)(NADP+): H650_08075.
  Nitrite <=> Ammonia. Ammonia + 3 NADP+ + 2 H2O <=> Nitrite + 3 NADPH + 3 H+ (R00789, EC 1.7.1.4). Catalysed by nitrite reductase [NAD(P)H]: H650_09950.
  Acetaldehyde <=> Acetate. Acetaldehyde + NAD+ + H2O <=> Acetate + NADH + H+ (R00710, EC 1.2.1.3). Catalysed by aldehyde dehydrogenase (NAD+): H650_03315.
  Acetaldehyde <=> Acetate. Acetaldehyde + NADP+ + H2O <=> Acetate + NADPH + H+ (R00711, EC 1.2.1.-). Catalysed by aldehyde dehydrogenase: H650_01040.
  Acetylene <=> Ethylene. Acetylene + Reduced ferredoxin + 2 H+ + ATP + H2O <=> Ethylene + Oxidized ferredoxin + ADP + Orthophosphate (R05496, EC 1.18.6.1). Catalysed by nitrogenase molybdenum-iron protein alpha chain: H650_03215; nitrogenase iron protein NifH: nifH (H650_03210); nitrogenase molybdenum-iron protein beta chain: H650_03220.
  Glycolaldehyde <=> Glycolate. Glycolaldehyde + NAD+ + H2O <=> Glycolate + NADH + H+ (R01333, EC 1.2.1.21). Catalysed by lactaldehyde dehydrogenase / glycolaldehyde dehydrogenase: H650_02245.
  Glycolate <=> Glyoxylate. Glycolate + NADP+ <=> Glyoxylate + NADPH + H+ (R00465, EC 1.1.1.79). Catalysed by glyoxylate/hydroxypyruvate/2-ketogluconate reductase: H650_14205; glyoxylate/hydroxypyruvate reductase: ghrA.
  (S)-Malate <=> Glyoxylate. (S)-Malate + CoA <=> Acetyl-CoA + H2O + Glyoxylate (R00472, EC 2.3.3.9). Catalysed by malate synthase: H650_16655.
  Pyruvate <=> Phosphoenolpyruvate. ATP + Pyruvate <=> ADP + Phosphoenolpyruvate (R00200, EC 2.7.1.40). Catalysed by pyruvate kinase: H650_04125, H650_05000.
  Pyruvate <=> Acetyl-CoA. Pyruvate + CoA + NAD+ <=> Acetyl-CoA + CO2 + NADH + H+ (R00209, EC 1.2.1.104). Catalysed by pyruvate dehydrogenase E1 component: aceE (H650_19405); dihydrolipoyl dehydrogenase: H650_19415; pyruvate dehydrogenase E2 component (dihydrolipoyllysine-residue acetyltransferase): aceF (H650_19410).
  Pyruvate <=> Acetyl-CoA. Acetyl-CoA + Formate <=> CoA + Pyruvate (R00212, EC 2.3.1.54). Catalysed by formate C-acetyltransferase: H650_23345.
  Succinate semialdehyde <=> Succinate. Succinate semialdehyde + NAD+ + H2O <=> Succinate + NADH + H+ (R00713, EC 1.2.1.16, 1.2.1.24). Catalysed by succinate-semialdehyde dehydrogenase / glutarate-semialdehyde dehydrogenase: gabD, H650_18650; succinate-semialdehyde dehydrogenase: H650_03380.
  Succinate semialdehyde <=> Succinate. Succinate semialdehyde + NADP+ + H2O <=> Succinate + NADPH + H+ (R00714, EC 1.2.1.16, 1.2.1.79). Catalysed by succinate-semialdehyde dehydrogenase / glutarate-semialdehyde dehydrogenase: gabD, H650_18650; succinate-semialdehyde dehydrogenase: H650_03380.
  L-Glutamate <=> L-Glutamine. 2 L-Glutamate + NADP+ <=> L-Glutamine + 2-Oxoglutarate + NADPH + H+ (R00114, EC 1.4.1.13). Catalysed by glutamate synthase (NADPH) large chain: gltB; glutamate synthase (NADPH) small chain: H650_12595.
  2-Oxoglutarate <=> Succinyl-CoA. 2-Oxoglutarate + CoA + NAD+ <=> Succinyl-CoA + CO2 + NADH + H+ (R08549, EC 1.2.1.105). Catalysed by 2-oxoglutarate dehydrogenase E1 component: H650_22335; dihydrolipoyl dehydrogenase: H650_19415; 2-oxoglutarate dehydrogenase E2 component (dihydrolipoamide succinyltransferase): H650_22340.
  L-Glutamate <=> 4-Aminobutanoate. L-Glutamate <=> 4-Aminobutanoate + CO2 (R00261, EC 4.1.1.15). Catalysed by glutamate decarboxylase: H650_09405.
  4-Aminobutanoate <=> Succinate semialdehyde. 4-Aminobutanoate + 2-Oxoglutarate <=> Succinate semialdehyde + L-Glutamate (R01648, EC 2.6.1.19). Catalysed by 4-aminobutyrate aminotransferase: H650_13650.
  L-Glutamate <=> L-Glutamyl-tRNA(Glu). tRNA(Glu) + L-Glutamate + ATP <=> L-Glutamyl-tRNA(Glu) + Diphosphate + AMP (R05578, EC 6.1.1.17). Catalysed by glutamyl-tRNA synthetase: gltX (H650_07930).
